A KEGG organism pathway
Organism: Mycobacterium tuberculosis KZN 4207 (Prokaryotes > Bacteria > Actinomycetota > Mycobacterium) (part 6 of 8)
Genes are placed on KEGG's reference pathway by orthology. The organism may not use every step.

[Further reactions]
Ubiquinone + NADH + H+ => Ubiquinol + NAD+. Ubiquinone + NADH + H+ + 4 H+ <=> Ubiquinol + NAD+ + 4 H+ (R11945, EC 7.1.1.2). Catalysed by NADH-quinone oxidoreductase subunit A: TBSG_03210; NADH-quinone oxidoreductase subunit B: TBSG_03211; NADH-quinone oxidoreductase subunit C: TBSG_03212; NADH-quinone oxidoreductase subunit D: TBSG_03213; NADH-quinone oxidoreductase subunit E: TBSG_03214; NADH-quinone oxidoreductase subunit F: TBSG_03215; NADH-quinone oxidoreductase subunit G: TBSG_03216; NADH-quinone oxidoreductase subunit H: TBSG_03217; NADH-quinone oxidoreductase subunit I: TBSG_03218; NADH-quinone oxidoreductase subunit J: TBSG_03219; NADH-quinone oxidoreductase subunit K: TBSG_03220; NADH-quinone oxidoreductase subunit L: TBSG_03221; NADH-quinone oxidoreductase subunit M: TBSG_03222; NADH-quinone oxidoreductase subunit N: TBSG_03223.
D-Ribose 5-phosphate <=> 5-Phospho-alpha-D-ribose 1-diphosphate. ATP + D-Ribose 5-phosphate <=> AMP + 5-Phospho-alpha-D-ribose 1-diphosphate (R01049, EC 2.7.6.1). Catalysed by ribose-phosphate pyrophosphokinase: TBSG_02990.
D-Ribose 5-phosphate + D-Glyceraldehyde 3-phosphate + L-Glutamine <=> Pyridoxal phosphate. D-Ribose 5-phosphate + D-Glyceraldehyde 3-phosphate + L-Glutamine <=> Pyridoxal phosphate + L-Glutamate + 3 H2O + Orthophosphate (R10089, EC 4.3.3.6). Catalysed by pyridoxal 5'-phosphate synthase pdxS subunit: TBSG_01375; pyridoxal 5'-phosphate synthase pdxT subunit: TBSG_01377.
2-Oxoadipate <=> Glutaryl-CoA. 2-Oxoadipate + CoA + NAD+ <=> Glutaryl-CoA + CO2 + NADH + H+ (R01933, EC 1.2.1.-). Catalysed by dihydrolipoyl dehydrogenase: TBSG_00469.
Malonyl-[acyl-carrier protein] + Hexadecanoyl-[acp] <=> 3-Oxostearoyl-[acp]. Hexadecanoyl-[acp] + Malonyl-[acyl-carrier protein] <=> 3-Oxostearoyl-[acp] + Acyl-carrier protein + CO2 (R07762, EC 2.3.1.-). Catalysed by fatty acid synthase, bacteria type: TBSG_01459.
3-Oxostearoyl-[acp] <=> (3R)-3-Hydroxyoctadecanoyl-[acyl-carrier protein]. 3-Oxostearoyl-[acp] + NADPH + H+ <=> (3R)-3-Hydroxyoctadecanoyl-[acyl-carrier protein] + NADP+ (R07763, EC 1.1.1.100, 2.3.1.-). Catalysed by 3-oxoacyl-[acyl-carrier protein] reductase: TBSG_00247, TBSG_02642; fatty acid synthase, bacteria type: TBSG_01459.
(3R)-3-Hydroxyoctadecanoyl-[acyl-carrier protein] <=> (2E)-Octadecenoyl-[acp]. (3R)-3-Hydroxyoctadecanoyl-[acyl-carrier protein] <=> (2E)-Octadecenoyl-[acp] + H2O (R07764, EC 2.3.1.-). Catalysed by fatty acid synthase, bacteria type: TBSG_01459.
(2E)-Octadecenoyl-[acp] <=> Octadecanoyl-[acyl-carrier protein]. (2E)-Octadecenoyl-[acp] + NADH + H+ <=> Octadecanoyl-[acyl-carrier protein] + NAD+ (R07765, EC 2.3.1.-). Catalysed by fatty acid synthase, bacteria type: TBSG_01459.
Retinol <=> Retinal. Retinol + NAD+ <=> Retinal + NADH + H+ (R02124, EC 1.1.1.1). Catalysed by alcohol dehydrogenase: TBSG_02459; S-(hydroxymethyl)glutathione dehydrogenase / alcohol dehydrogenase: TBSG_00780; alcohol dehydrogenase, propanol-preferring: TBSG_02143.
CoA <=> Acyl-carrier protein. CoA + Apo-[acyl-carrier protein] <=> Adenosine 3',5'-bisphosphate + Acyl-carrier protein (R01625, EC 2.7.8.7). Catalysed by holo-[acyl-carrier protein] synthase: TBSG_01460; enterobactin synthetase component D / holo-[acyl-carrier protein] synthase: TBSG_01189.
Acyl-carrier protein <=> Pantetheine 4'-phosphate. Acyl-carrier protein + H2O <=> Pantetheine 4'-phosphate + Apo-[acyl-carrier protein] (R01623, EC 3.1.4.14). Catalysed by [acyl-carrier-protein] phosphodiesterase: TBSG_01188.
Pantetheine 4'-phosphate <=> Dephospho-CoA. Dephospho-CoA + H2O <=> Pantetheine 4'-phosphate + AMP (R03036, EC 3.6.1.9). Catalysed by nucleoside triphosphate diphosphatase: TBSG_02986.
Hexadecanoyl-[acp] <=> Hexadecenoyl-[acyl-carrier protein]. Hexadecanoyl-[acp] + 2 Reduced ferredoxin + Oxygen + 2 H+ <=> Hexadecenoyl-[acyl-carrier protein] + 2 Oxidized ferredoxin + 2 H2O (R08161, EC 1.14.19.2). Catalysed by acyl-[acyl-carrier protein] desaturase: TBSG_00844; acyl-[acyl-carrier protein] desaturase: TBSG_02906.
Hexadecanoyl-[acp] <=> Palmitoyl-CoA. Hexadecanoyl-[acp] + CoA <=> Palmitoyl-CoA + Acyl-carrier protein (R10700, EC 2.3.1.-). Catalysed by fatty acid synthase, bacteria type: TBSG_01459.
Acetoacetyl-CoA <=> Acetoacetate. Succinyl-CoA + Acetoacetate <=> Succinate + Acetoacetyl-CoA (R00410, EC 2.8.3.5). Catalysed by 3-oxoacid CoA-transferase subunit A: TBSG_01478; 3-oxoacid CoA-transferase subunit B: TBSG_01479.
Acetoacetyl-CoA <=> (S)-3-Hydroxybutanoyl-CoA. (S)-3-Hydroxybutanoyl-CoA + NADP+ <=> Acetoacetyl-CoA + NADPH + H+ (R01976, EC 1.1.1.157). Catalysed by 3-hydroxybutyryl-CoA dehydrogenase: TBSG_00475, TBSG_02292.
(S)-3-Hydroxybutanoyl-CoA <=> (R)-3-Hydroxybutanoyl-CoA (R03276, EC 5.1.2.3). Catalysed by 3-hydroxyacyl-CoA dehydrogenase / enoyl-CoA hydratase / 3-hydroxybutyryl-CoA epimerase: TBSG_03150.
3-Oxopropanoate <=> beta-Alanine. beta-Alanine + 2-Oxoglutarate <=> 3-Oxopropanoate + L-Glutamate (R00908, EC 2.6.1.19). Catalysed by 4-aminobutyrate aminotransferase / (S)-3-amino-2-methylpropionate transaminase / 5-aminovalerate transaminase: TBSG_01393.
Propanoyl-CoA <=> Propanoyl phosphate. Propanoyl-CoA + Orthophosphate <=> Propanoyl phosphate + CoA (R00921, EC 2.3.1.8). Catalysed by phosphate acetyltransferase: TBSG_00412.
Propanoyl-CoA <=> 2-Methylacetoacetyl-CoA. Propanoyl-CoA + Acetyl-CoA <=> CoA + 2-Methylacetoacetyl-CoA (R00927, EC 2.3.1.16). Catalysed by acetyl-CoA acyltransferase: TBSG_03612, TBSG_03622, TBSG_01193.
Propanoyl-CoA <=> Enzyme N6-(S-propyldihydrolipoyl)lysine. Propanoyl-CoA + Enzyme N6-(dihydrolipoyl)lysine <=> CoA + Enzyme N6-(S-propyldihydrolipoyl)lysine (R10998, EC 2.3.1.168). Catalysed by 2-oxoisovalerate dehydrogenase E2 component (dihydrolipoyl transacylase): TBSG_01487.
2,5-Dichloro-4-oxohex-2-enedioate <=> 2,5-Dichloro-carboxymethylenebut-2-en-4-olide. 2,5-Dichloro-carboxymethylenebut-2-en-4-olide + H2O <=> 2,5-Dichloro-4-oxohex-2-enedioate (R06835, EC 3.1.1.45). Catalysed by carboxymethylenebutenolidase: TBSG_01940.
L-Glutamate <=> L-Glutamine. L-Glutamine + H2O <=> L-Glutamate + Ammonia (R00256, EC 3.5.1.2, 6.3.5.5). Catalysed by carbamoyl-phosphate synthase large subunit: TBSG_02609; carbamoyl-phosphate synthase small subunit: TBSG_02610; phosphoribosylformylglycinamidine synthase subunit PurQ / glutaminase: TBSG_00809.
L-Glutamate <=> D-Glutamate (R00260, EC 5.1.1.3). Catalysed by glutamate racemase: TBSG_02654.
2-Oxoglutarate <=> L-Glutamate. 2 L-Glutamate + NADP+ <=> L-Glutamine + 2-Oxoglutarate + NADPH + H+ (R00114, EC 1.4.1.13). Catalysed by glutamate synthase (NADPH) large chain: TBSG_03932; glutamate synthase (NADPH) small chain: TBSG_03931.
L-Glutamate <=> (S)-1-Pyrroline-5-carboxylate. (S)-1-Pyrroline-5-carboxylate + NAD+ + 2 H2O <=> L-Glutamate + NADH + H+ (R00707, EC 1.2.1.88). Catalysed by 1-pyrroline-5-carboxylate dehydrogenase: TBSG_02809.
2-Oxoglutarate <=> L-Glutamate. L-Glutamate + NAD+ + H2O <=> 2-Oxoglutarate + Ammonia + NADH + H+ (R00243, EC 1.4.1.2). Catalysed by glutamate dehydrogenase: TBSG_01507.
Glycine + 2-Oxoglutarate <=> Glyoxylate + L-Glutamate. Glycine + H2O + Oxygen <=> Glyoxylate + Ammonia + Hydrogen peroxide (R00366, EC 1.4.3.3). Catalysed by D-amino-acid oxidase: TBSG_02098.
L-erythro-4-Hydroxyglutamate <=> L-1-Pyrroline-3-hydroxy-5-carboxylate. L-1-Pyrroline-3-hydroxy-5-carboxylate + NAD+ + 2 H2O <=> L-erythro-4-Hydroxyglutamate + NADH + H+ (R04444, EC 1.2.1.88). Catalysed by 1-pyrroline-5-carboxylate dehydrogenase: TBSG_02809.
L-erythro-4-Hydroxyglutamate <=> L-1-Pyrroline-3-hydroxy-5-carboxylate. L-1-Pyrroline-3-hydroxy-5-carboxylate + NADP+ + 2 H2O <=> L-erythro-4-Hydroxyglutamate + NADPH + H+ (R04445, EC 1.2.1.88). Catalysed by 1-pyrroline-5-carboxylate dehydrogenase: TBSG_02809.
L-erythro-4-Hydroxyglutamate <=> L-4-Hydroxyglutamate semialdehyde. L-erythro-4-Hydroxyglutamate + NADH + H+ <=> L-4-Hydroxyglutamate semialdehyde + NAD+ + H2O (R05051, EC 1.2.1.88). Catalysed by 1-pyrroline-5-carboxylate dehydrogenase: TBSG_02809.
Glyoxylate <=> Glycolate. Glycolate + Acceptor <=> Glyoxylate + Reduced acceptor (R00476, EC 1.1.99.14). Catalysed by glycolate dehydrogenase FAD-linked subunit: TBSG_01714, TBSG_02738.
Pyruvate <=> (S)-Lactate. (S)-Lactate + 2 Ferricytochrome c <=> Pyruvate + 2 Ferrocytochrome c + 2 H+ (R00196, EC 1.1.2.3). Catalysed by L-lactate dehydrogenase (cytochrome): TBSG_02133.
Acetate <=> Acetyl adenylate. ATP + Acetate <=> Diphosphate + Acetyl adenylate (R00316, EC 6.2.1.1). Catalysed by acetyl-CoA synthetase: TBSG_03733.
Acetyl adenylate <=> Acetyl-CoA. Acetyl adenylate + CoA <=> AMP + Acetyl-CoA (R00236, EC 6.2.1.1). Catalysed by acetyl-CoA synthetase: TBSG_03733.
Acetaldehyde <=> Acetate. Acetaldehyde + NAD+ + H2O <=> Acetate + NADH + H+ (R00710, EC 1.2.1.3). Catalysed by aldehyde dehydrogenase (NAD+): TBSG_00150, TBSG_00226, TBSG_00788.
Acetaldehyde <=> Acetate. Acetaldehyde + NADP+ + H2O <=> Acetate + NADPH + H+ (R00711, EC 1.2.1.-). Catalysed by aldehyde dehydrogenase: TBSG_00465.
Acetyl phosphate <=> Acetate. Acetyl phosphate + H2O <=> Acetate + Orthophosphate (R00317, EC 3.6.1.7). Catalysed by acylphosphatase: TBSG_01057.
Pyruvate <=> L-Cysteine. L-Cysteine + H2O <=> Hydrogen sulfide + Pyruvate + Ammonia (R00782, EC 4.4.1.13, 4.4.1.28). Catalysed by cysteine-S-conjugate beta-lyase: TBSG_00075, TBSG_01699; L-cysteine desulfidase: TBSG_03750.
L-Cystine <=> Thiocysteine. L-Cystine + H2O <=> Pyruvate + Ammonia + Thiocysteine (R02408, EC 4.4.1.13). Catalysed by cysteine-S-conjugate beta-lyase: TBSG_00075, TBSG_01699.
D-Alanine <=> D-Alanyl-D-alanine. ATP + 2 D-Alanine <=> ADP + Orthophosphate + D-Alanyl-D-alanine (R01150, EC 6.3.2.4). Catalysed by D-alanine-D-alanine ligase: TBSG_00995.
Pyruvate <=> Mercaptopyruvate. Mercaptopyruvate + Thioredoxin <=> Hydrogen sulfide + Pyruvate + Thioredoxin disulfide (R03105, EC 2.8.1.2). Catalysed by thiosulfate/3-mercaptopyruvate sulfurtransferase: TBSG_00835, TBSG_01702, TBSG_03181, TBSG_03354.
L-Cysteine + [Enzyme]-cysteine <=> [Enzyme]-S-sulfanylcysteine. [Enzyme]-cysteine + L-Cysteine <=> [Enzyme]-S-sulfanylcysteine + L-Alanine (R07460, EC 2.8.1.7). Catalysed by cysteine desulfurase: TBSG_00949.
3-Sulfino-L-alanine <=> Hypotaurine. 3-Sulfino-L-alanine <=> Hypotaurine + CO2 (R02466, EC 4.1.1.15). Catalysed by glutamate decarboxylase: TBSG_03502.
Taurine <=> L-Cysteate. L-Cysteate <=> Taurine + CO2 (R01682, EC 4.1.1.15). Catalysed by glutamate decarboxylase: TBSG_03502.
Phosphoenolpyruvate <=> Pyruvate. Nucleoside triphosphate + Pyruvate <=> NDP + Phosphoenolpyruvate (R02320, EC 2.7.1.40). Catalysed by pyruvate kinase: TBSG_02389.
Phosphoenolpyruvate <=> Enolpyruvoyl-2-diphospho-5'-guanosine. Phosphoenolpyruvate + GTP <=> Enolpyruvoyl-2-diphospho-5'-guanosine + Diphosphate (R12646, EC 2.7.7.105). Catalysed by 2-phospho-L-lactate/phosphoenolpyruvate guanylyltransferase: TBSG_00993.
Enolpyruvoyl-2-diphospho-5'-guanosine <=> Dehydro coenzyme F420-0. Enolpyruvoyl-2-diphospho-5'-guanosine + 7,8-Didemethyl-8-hydroxy-5-deazariboflavin <=> GMP + Dehydro coenzyme F420-0 (R12648, EC 2.7.8.28). Catalysed by LPPG:FO 2-phospho-L-lactate transferase: TBSG_03332.
Dehydro coenzyme F420-0 <=> Coenzyme F420-0. Coenzyme F420-0 + FMN <=> Dehydro coenzyme F420-0 + Reduced FMN (R12720, EC 1.3.8.17). Catalysed by dehydro coenzyme F420 reductase / coenzyme F420-0:L-glutamate ligase / coenzyme F420-1:gamma-L-glutamate ligase: TBSG_03333.
Oxaloacetate <=> L-Aspartate. L-Aspartate + H2O + Oxygen <=> Oxaloacetate + Ammonia + Hydrogen peroxide (R00357, EC 1.4.3.16). Catalysed by L-aspartate oxidase: TBSG_02411.
2-Oxoglutarate <=> Succinyl-CoA. 2-Oxoglutarate + CoA + NAD+ <=> Succinyl-CoA + CO2 + NADH + H+ (R08549, EC 1.2.1.105). Catalysed by dihydrolipoyl dehydrogenase: TBSG_00469; multifunctional 2-oxoglutarate metabolism enzyme: TBSG_02747.
D-Glutamate <=> D-Glutamine. D-Glutamine + H2O <=> D-Glutamate + Ammonia (R01579, EC 3.5.1.2). Catalysed by phosphoribosylformylglycinamidine synthase subunit PurQ / glutaminase: TBSG_00809.
Lanosterol <=> 4,4-Dimethyl-5alpha-cholesta-8,14,24-trien-3beta-ol. Lanosterol + 6 Reduced ferredoxin + 6 H+ + 3 Oxygen <=> 4,4-Dimethyl-5alpha-cholesta-8,14,24-trien-3beta-ol + Formate + 6 Oxidized ferredoxin + 4 H2O (R12323, EC 1.14.15.36). Catalysed by sterol 14alpha-demethylase: TBSG_00783.
2-Methylpropanoyl-CoA <=> 2-Methylprop-2-enoyl-CoA. 2-Methylpropanoyl-CoA + Acceptor <=> 2-Methylprop-2-enoyl-CoA + Reduced acceptor (R02661, EC 1.3.8.5, 1.3.8.7). Catalysed by acyl-CoA dehydrogenase: TBSG_00133, TBSG_00157, TBSG_00234, TBSG_03033, TBSG_03205; short-chain 2-methylacyl-CoA dehydrogenase: TBSG_01482.
2-Methylprop-2-enoyl-CoA <=> (S)-3-Hydroxyisobutyryl-CoA. 2-Methylprop-2-enoyl-CoA + H2O <=> (S)-3-Hydroxyisobutyryl-CoA (R04224, EC 4.2.1.17). Catalysed by enoyl-CoA hydratase: TBSG_00935, TBSG_01498, TBSG_02521, TBSG_02934; 3-hydroxyacyl-CoA dehydrogenase / enoyl-CoA hydratase / 3-hydroxybutyryl-CoA epimerase: TBSG_03150.
(S)-3-Hydroxyisobutyrate <=> (S)-Methylmalonate semialdehyde. (S)-3-Hydroxyisobutyrate + NAD+ <=> (S)-Methylmalonate semialdehyde + NADH + H+ (R05066, EC 1.1.1.31). Catalysed by 3-hydroxyisobutyrate dehydrogenase: TBSG_00769.
(S)-Methylmalonate semialdehyde <=> Propanoyl-CoA. (S)-Methylmalonate semialdehyde + CoA + NAD+ <=> Propanoyl-CoA + CO2 + NADH + H+ (R00935, EC 1.2.1.27). Catalysed by malonate-semialdehyde dehydrogenase (acetylating) / methylmalonate-semialdehyde dehydrogenase: TBSG_00771.
(S)-Methylmalonate semialdehyde <=> Methylmalonate. (S)-Methylmalonate semialdehyde + NAD+ + H2O <=> Methylmalonate + NADH + H+ (R03869, EC 1.2.1.3). Catalysed by aldehyde dehydrogenase (NAD+): TBSG_00150, TBSG_00226, TBSG_00788.
(S)-Methylmalonate semialdehyde <=> L-3-Aminoisobutanoate. L-3-Aminoisobutanoate + 2-Oxoglutarate <=> (S)-Methylmalonate semialdehyde + L-Glutamate (R04188, EC 2.6.1.22). Catalysed by 4-aminobutyrate aminotransferase / (S)-3-amino-2-methylpropionate transaminase / 5-aminovalerate transaminase: TBSG_01393.
2-Methylpropanoyl-CoA <=> [Dihydrolipoyllysine-residue (2-methylpropanoyl)transferase] S-(2-methylpropanoyl)dihydrolipoyllysine. 2-Methylpropanoyl-CoA + Enzyme N6-(dihydrolipoyl)lysine <=> CoA + [Dihydrolipoyllysine-residue (2-methylpropanoyl)transferase] S-(2-methylpropanoyl)dihydrolipoyllysine (R02662, EC 2.3.1.168). Catalysed by 2-oxoisovalerate dehydrogenase E2 component (dihydrolipoyl transacylase): TBSG_01487.
2-Phenylacetamide <=> Phenylacetic acid. 2-Phenylacetamide + H2O <=> Phenylacetic acid + Ammonia (R02540, EC 3.5.1.4). Catalysed by amidase: TBSG_01092, TBSG_01621, TBSG_02732, TBSG_03240, TBSG_03449.
L-Phenylalanine <=> 2-Phenylacetamide. L-Phenylalanine + Oxygen <=> 2-Phenylacetamide + CO2 (R00698, EC 1.11.1.21). Catalysed by catalase-peroxidase: TBSG_02094.
Mandelonitrile <=> Prunasin. Prunasin + H2O <=> Mandelonitrile + D-Glucose (R02558, EC 3.2.1.21). Catalysed by beta-glucosidase: TBSG_00189.
Prunasin <=> Amygdalin. Prunasin + D-Glucose <=> Amygdalin + H2O (R02985, EC 3.2.1.21). Catalysed by beta-glucosidase: TBSG_00189.
Quercetin <=> Isoquercitrin. Isoquercitrin + H2O <=> Quercetin + beta-D-Glucose (R13065, EC 3.2.1.21). Catalysed by beta-glucosidase: TBSG_00189.
4-Coumaryl alcohol <=> p-Hydroxyphenyl lignin (R04007, EC 1.11.1.21). Catalysed by catalase-peroxidase: TBSG_02094.
Coniferyl alcohol <=> Guaiacyl lignin (R02596, EC 1.11.1.21). Catalysed by catalase-peroxidase: TBSG_02094.
Sinapyl alcohol <=> Syringyl lignin (R03919, EC 1.11.1.21). Catalysed by catalase-peroxidase: TBSG_02094.
Itaconate <=> Itaconyl-CoA. ATP + Itaconate + CoA <=> ADP + Orthophosphate + Itaconyl-CoA (R02404, EC 6.2.1.5). Catalysed by succinyl-CoA synthetase alpha subunit: TBSG_03057; succinyl-CoA synthetase beta subunit: TBSG_03058.
D-Fructose 6-phosphate <=> D-Fructose 1,6-bisphosphate. Diphosphate + D-Fructose 6-phosphate <=> Orthophosphate + D-Fructose 1,6-bisphosphate (R00764, EC 2.7.1.90). Catalysed by ATP-dependent phosphofructokinase / diphosphate-dependent phosphofructokinase: TBSG_00966.
GTP <=> GMP. GTP + H2O <=> GMP + Diphosphate (R00426, EC 3.6.1.9). Catalysed by nucleoside triphosphate diphosphatase: TBSG_02986.
GTP <=> Guanosine 3'-diphosphate 5'-triphosphate. ATP + GTP <=> AMP + Guanosine 3'-diphosphate 5'-triphosphate (R00429, EC 2.7.6.5). Catalysed by GTP diphosphokinase / guanosine-3',5'-bis(diphosphate) 3'-diphosphatase: TBSG_01400.
Guanosine 3'-diphosphate 5'-triphosphate <=> Guanosine 3',5'-bis(diphosphate). Guanosine 3'-diphosphate 5'-triphosphate + H2O <=> Guanosine 3',5'-bis(diphosphate) + Orthophosphate (R03409, EC 3.6.1.11, 3.6.1.40). Catalysed by exopolyphosphatase / guanosine-5'-triphosphate,3'-diphosphate pyrophosphatase: TBSG_00506, TBSG_02981.
Guanosine 3',5'-bis(diphosphate) <=> GDP. Guanosine 3',5'-bis(diphosphate) + H2O <=> GDP + Diphosphate (R00336, EC 3.1.7.2). Catalysed by GTP diphosphokinase / guanosine-3',5'-bis(diphosphate) 3'-diphosphatase: TBSG_01400.
GDP <=> GTP. GTP + Pyruvate <=> GDP + Phosphoenolpyruvate (R00430, EC 2.7.1.40). Catalysed by pyruvate kinase: TBSG_02389.
GTP <=> 3',5'-Cyclic GMP. GTP <=> 3',5'-Cyclic GMP + Diphosphate (R00434, EC 4.6.1.1). Catalysed by adenylate cyclase: TBSG_02381, TBSG_02731, TBSG_03709.
Guanosine <=> Guanine. Guanosine + H2O <=> Guanine + D-Ribose (R01677, EC 3.2.2.1). Catalysed by purine nucleosidase: TBSG_03465.
Guanine <=> GMP. GMP + Diphosphate <=> Guanine + 5-Phospho-alpha-D-ribose 1-diphosphate (R01229, EC 2.4.2.8). Catalysed by hypoxanthine phosphoribosyltransferase: TBSG_03686.
Xanthosine <=> Xanthine. Xanthosine + H2O <=> Xanthine + D-Ribose (R02143, EC 3.2.2.1). Catalysed by purine nucleosidase: TBSG_03465.
Xanthine <=> Xanthosine 5'-phosphate. Xanthosine 5'-phosphate + Diphosphate <=> Xanthine + 5-Phospho-alpha-D-ribose 1-diphosphate (R02142, EC 2.4.2.8). Catalysed by hypoxanthine phosphoribosyltransferase: TBSG_03686.
Xanthosine <=> Xanthine. Xanthosine + Orthophosphate <=> Xanthine + alpha-D-Ribose 1-phosphate (R02297, EC 2.4.2.1). Catalysed by purine-nucleoside phosphorylase: TBSG_03378.
1,7-Dimethylxanthine <=> 5-Acetylamino-6-formylamino-3-methyluracil (R07940, EC 2.3.1.5). Catalysed by arylamine N-acetyltransferase: TBSG_03632.
dGTP <=> dGMP. dGTP + H2O <=> dGMP + Diphosphate (R01855, EC 3.6.1.-). Catalysed by XTP/dITP diphosphohydrolase: TBSG_02651.
dGTP <=> Deoxyguanosine. dGTP + H2O <=> Deoxyguanosine + Triphosphate (R01856, EC 3.1.5.1). Catalysed by dGTPase: TBSG_01643.
Deoxyguanosine <=> Guanine. Deoxyguanosine + Orthophosphate <=> Guanine + 2-Deoxy-D-ribose 1-phosphate (R01969, EC 2.4.2.1). Catalysed by purine-nucleoside phosphorylase: TBSG_03378.
Dihydrofolate <=> Folate. Dihydrofolate + NAD+ <=> Folate + NADH + H+ (R02235, EC 1.5.1.3). Catalysed by dihydrofolate reductase: TBSG_01222.
Folate <=> Tetrahydrofolate. Tetrahydrofolate + 2 NAD+ <=> Folate + 2 NADH + 2 H+ (R00937, EC 1.5.1.3). Catalysed by dihydrofolate reductase: TBSG_01222.
Tetrahydrofolate <=> 10-Formyltetrahydrofolate. 10-Formyltetrahydrofolate + H2O <=> Formate + Tetrahydrofolate (R00944, EC 3.5.1.10). Catalysed by formyltetrahydrofolate deformylase: TBSG_01014.
Folinic acid <=> 5,10-Methenyltetrahydrofolate. ATP + Folinic acid + H+ <=> ADP + Orthophosphate + 5,10-Methenyltetrahydrofolate (R02301, EC 6.3.3.2). Catalysed by 5-formyltetrahydrofolate cyclo-ligase: TBSG_03016.
Tetrahydrofolate <=> 10-Formyltetrahydrofolate. L-Methionyl-tRNA + 10-Formyltetrahydrofolate <=> Tetrahydrofolate + N-Formylmethionyl-tRNA (R03940, EC 2.1.2.9). Catalysed by methionyl-tRNA formyltransferase: TBSG_02586.
Tetrahydrofolate <=> 5,10-Methenyltetrahydrofolate. 5'-Phosphoribosylglycinamide + 5,10-Methenyltetrahydrofolate + H2O <=> 5'-Phosphoribosyl-N-formylglycinamide + Tetrahydrofolate (R04326, EC 2.1.2.2). Catalysed by phosphoribosylglycinamide formyltransferase 1: TBSG_03053.
Folate <=> Tetrahydrofolate. Tetrahydrofolate + 2 NADP+ <=> Folate + 2 NADPH + 2 H+ (R00940, EC 1.5.1.3). Catalysed by dihydrofolate reductase: TBSG_01222.
Dihydrofolate <=> Folate. Dihydrofolate + NADP+ <=> Folate + NADPH + H+ (R02236, EC 1.5.1.3). Catalysed by dihydrofolate reductase: TBSG_01222.
L-Methionine <=> Methanethiol. O-Acetyl-L-homoserine + Methanethiol <=> L-Methionine + Acetate (R00651, EC 2.5.1.49). Catalysed by O-acetylhomoserine (thiol)-lyase: TBSG_03412.
Thiosulfate <=> Sulfite. Thiosulfate + Cyanide ion <=> Sulfite + Thiocyanate (R01931, EC 2.8.1.1). Catalysed by thiosulfate/3-mercaptopyruvate sulfurtransferase: TBSG_00835, TBSG_01702, TBSG_03181, TBSG_03354.
Adenylyl sulfate <=> P1,P4-Bis(5'-adenosyl)tetraphosphate. Adenylyl sulfate + ATP <=> Sulfate + P1,P4-Bis(5'-adenosyl)tetraphosphate (R01618, EC 2.7.7.53). Catalysed by ATP adenylyltransferase: TBSG_01368.
AMP <=> Adenosine. ATP + Adenosine <=> ADP + AMP (R00185, EC 2.7.1.20). Catalysed by adenosine kinase: TBSG_01790.
Adenosine <=> Adenine. Adenosine + H2O <=> Adenine + D-Ribose (R01245, EC 3.2.2.1). Catalysed by purine nucleosidase: TBSG_03465.
Adenosine <=> Adenine. Adenosine + Orthophosphate <=> Adenine + alpha-D-Ribose 1-phosphate (R01561, EC 2.4.2.1). Catalysed by purine-nucleoside phosphorylase: TBSG_03378; purine-nucleoside/S-methyl-5'-thioadenosine phosphorylase / adenosine deaminase: TBSG_01843.
AMP <=> Adenine. AMP + Diphosphate <=> Adenine + 5-Phospho-alpha-D-ribose 1-diphosphate (R00190, EC 2.4.2.7). Catalysed by adenine phosphoribosyltransferase: TBSG_01399.
P1,P4-Bis(5'-adenosyl)tetraphosphate <=> ADP. ADP + ATP <=> Orthophosphate + P1,P4-Bis(5'-adenosyl)tetraphosphate (R00126, EC 2.7.7.53). Catalysed by ATP adenylyltransferase: TBSG_01368.
ATP <=> AMP. ATP + H2O <=> AMP + Diphosphate (R00087, EC 3.6.1.9). Catalysed by nucleoside triphosphate diphosphatase: TBSG_02986.
ATP <=> 3',5'-Cyclic AMP. ATP <=> 3',5'-Cyclic AMP + Diphosphate (R00089, EC 4.6.1.1). Catalysed by adenylate cyclase: TBSG_02381, TBSG_02731, TBSG_03709.
3',5'-Cyclic AMP <=> AMP. 3',5'-Cyclic AMP + H2O <=> AMP (R00191, EC 3.1.4.53). Catalysed by 3',5'-cyclic-AMP phosphodiesterase: TBSG_00825.
dATP <=> dADP. dATP + Pyruvate <=> dADP + Phosphoenolpyruvate (R01138, EC 2.7.1.40). Catalysed by pyruvate kinase: TBSG_02389.
dADP <=> dAMP. ATP + dAMP <=> ADP + dADP (R01547, EC 2.7.4.3). Catalysed by adenylate kinase: TBSG_00751.
Deoxyadenosine <=> Deoxyinosine. Deoxyadenosine + H2O <=> Deoxyinosine + Ammonia (R02556, EC 3.5.4.4). Catalysed by adenosine deaminase: TBSG_03385.
Deoxyadenosine <=> Adenine. Deoxyadenosine + Orthophosphate <=> Adenine + 2-Deoxy-D-ribose 1-phosphate (R02557, EC 2.4.2.1). Catalysed by purine-nucleoside phosphorylase: TBSG_03378.
Methanethiol <=> Dimethyl sulfide. S-Adenosyl-L-methionine + Methanethiol <=> S-Adenosyl-L-homocysteine + Dimethyl sulfide (R11546, EC 2.1.1.334). Catalysed by methanethiol S-methyltransferase: TBSG_03309.
Cob(I)yrinate a,c diamide <=> Adenosyl cobyrinate a,c diamide. Cob(I)yrinate a,c diamide + ATP <=> Adenosyl cobyrinate a,c diamide + Triphosphate (R05220, EC 2.5.1.17). Catalysed by cob(I)alamin adenosyltransferase: TBSG_02680; cob(I)alamin adenosyltransferase: TBSG_01132.
1-(5'-Phosphoribosyl)-5-amino-4-imidazolecarboxamide <=> 5-Amino-4-imidazolecarboxyamide. 1-(5'-Phosphoribosyl)-5-amino-4-imidazolecarboxamide + Diphosphate <=> 5-Amino-4-imidazolecarboxyamide + 5-Phospho-alpha-D-ribose 1-diphosphate (R04378, EC 2.4.2.7). Catalysed by adenine phosphoribosyltransferase: TBSG_01399.
Inosine <=> Hypoxanthine. Inosine + H2O <=> Hypoxanthine + D-Ribose (R01770, EC 3.2.2.1). Catalysed by purine nucleosidase: TBSG_03465.
Hypoxanthine <=> Deoxyinosine. Deoxyinosine + Orthophosphate <=> Hypoxanthine + 2-Deoxy-D-ribose 1-phosphate (R02748, EC 2.4.2.1). Catalysed by purine-nucleoside phosphorylase: TBSG_03378.
IMP <=> Hypoxanthine. IMP + Diphosphate <=> Hypoxanthine + 5-Phospho-alpha-D-ribose 1-diphosphate (R01132, EC 2.4.2.8). Catalysed by hypoxanthine phosphoribosyltransferase: TBSG_03686.
IMP <=> GMP. IMP + Ammonia + NADP+ <=> GMP + NADPH + H+ (R01134, EC 1.7.1.7). Catalysed by GMP reductase: TBSG_02162.
Dimethylallyl diphosphate <=> tRNA containing 6-isopentenyladenosine. Dimethylallyl diphosphate + tRNA adenine <=> Diphosphate + tRNA containing 6-isopentenyladenosine (R01122, EC 2.5.1.75). Catalysed by tRNA dimethylallyltransferase: TBSG_01259.
3-Methyl-2-oxobutanoic acid <=> L-Valine. L-Valine + Pyruvate <=> 3-Methyl-2-oxobutanoic acid + L-Alanine (R01215, EC 2.6.1.66). Catalysed by alanine-synthesizing transaminase: TBSG_00344.
3-Methyl-2-oxobutanoic acid <=> [Dihydrolipoyllysine-residue (2-methylpropanoyl)transferase] S-(2-methylpropanoyl)dihydrolipoyllysine. 3-Methyl-2-oxobutanoic acid + Enzyme N6-(lipoyl)lysine <=> [Dihydrolipoyllysine-residue (2-methylpropanoyl)transferase] S-(2-methylpropanoyl)dihydrolipoyllysine + CO2 (R01701, EC 1.2.4.4). Catalysed by 2-oxoisovalerate dehydrogenase E1 component subunit alpha: TBSG_01485; 2-oxoisovalerate dehydrogenase E1 component subunit beta: TBSG_01486.
2-Oxobutanoate <=> 2-(alpha-Hydroxypropyl)thiamine diphosphate. 2-Oxobutanoate + Thiamin diphosphate <=> 2-(alpha-Hydroxypropyl)thiamine diphosphate + CO2 (R10996, EC 1.2.4.4). Catalysed by 2-oxoisovalerate dehydrogenase E1 component subunit alpha: TBSG_01485; 2-oxoisovalerate dehydrogenase E1 component subunit beta: TBSG_01486.
2-(alpha-Hydroxypropyl)thiamine diphosphate <=> Enzyme N6-(S-propyldihydrolipoyl)lysine. 2-(alpha-Hydroxypropyl)thiamine diphosphate + Enzyme N6-(lipoyl)lysine <=> Enzyme N6-(S-propyldihydrolipoyl)lysine + Thiamin diphosphate (R10997, EC 1.2.4.4). Catalysed by 2-oxoisovalerate dehydrogenase E1 component subunit alpha: TBSG_01485; 2-oxoisovalerate dehydrogenase E1 component subunit beta: TBSG_01486.
(S)-3-Methyl-2-oxopentanoic acid <=> [Dihydrolipoyllysine-residue (2-methylpropanoyl)transferase] S-(2-methylbutanoyl)dihydrolipoyllysine. (S)-3-Methyl-2-oxopentanoic acid + Enzyme N6-(lipoyl)lysine <=> [Dihydrolipoyllysine-residue (2-methylpropanoyl)transferase] S-(2-methylbutanoyl)dihydrolipoyllysine + CO2 (R04225, EC 1.2.4.4). Catalysed by 2-oxoisovalerate dehydrogenase E1 component subunit alpha: TBSG_01485; 2-oxoisovalerate dehydrogenase E1 component subunit beta: TBSG_01486.
(S)-2-Methylbutanoyl-CoA <=> [Dihydrolipoyllysine-residue (2-methylpropanoyl)transferase] S-(2-methylbutanoyl)dihydrolipoyllysine. (S)-2-Methylbutanoyl-CoA + Enzyme N6-(dihydrolipoyl)lysine <=> CoA + [Dihydrolipoyllysine-residue (2-methylpropanoyl)transferase] S-(2-methylbutanoyl)dihydrolipoyllysine (R03174, EC 2.3.1.168). Catalysed by 2-oxoisovalerate dehydrogenase E2 component (dihydrolipoyl transacylase): TBSG_01487.
D-Fructose 1-phosphate <=> Glycerone phosphate. D-Fructose 1-phosphate <=> Glycerone phosphate + D-Glyceraldehyde (R02568, EC 4.1.2.13). Catalysed by fructose-bisphosphate aldolase, class II: TBSG_00370.
beta-D-Glucose <=> beta-D-Glucose 6-phosphate. ATP + beta-D-Glucose <=> ADP + beta-D-Glucose 6-phosphate (R01600, EC 2.7.1.2). Catalysed by glucokinase: TBSG_00665.
beta-D-Glucose <=> beta-D-Glucose 6-phosphate. Polyphosphate + beta-D-Glucose <=> Polyphosphate + beta-D-Glucose 6-phosphate (R02187, EC 2.7.1.63). Catalysed by polyphosphate glucokinase: TBSG_01282.
CTP <=> CMP. CTP + H2O <=> CMP + Diphosphate (R00515, EC 3.6.1.9, 3.6.1.-). Catalysed by nucleoside triphosphate diphosphatase: TBSG_02986; nucleoside triphosphate pyrophosphatase: TBSG_03353.
Cytidine <=> Uridine. Cytidine + H2O <=> Uridine + Ammonia (R01878, EC 3.5.4.5). Catalysed by cytidine deaminase: TBSG_03387.
CDP <=> CMP. ATP + CMP <=> ADP + CDP (R00512, EC 2.7.4.25). Catalysed by CMP/dCMP kinase: TBSG_02295.
dCTP <=> dUTP. dCTP + H2O <=> dUTP + Ammonia (R02325, EC 3.5.4.13). Catalysed by dCTP deaminase: TBSG_00328.
dUDP <=> dUMP. ATP + dUMP <=> ADP + dUDP (R02098, EC 2.7.4.9). Catalysed by dTMP kinase: TBSG_03318.
(S)-5-Amino-3-oxohexanoic acid <=> L-3-Aminobutyryl-CoA. (S)-5-Amino-3-oxohexanoic acid + Acetyl-CoA <=> L-3-Aminobutyryl-CoA + Acetoacetate (R10564, EC 2.3.1.247). Catalysed by 3-keto-5-aminohexanoate cleavage enzyme: TBSG_02289.
D-Proline <=> 1-Pyrroline-2-carboxylate. D-Proline + Oxygen <=> 1-Pyrroline-2-carboxylate + Hydrogen peroxide (R02894, EC 1.4.3.3). Catalysed by D-amino-acid oxidase: TBSG_02098.
L-Serine <=> Dehydroalanine. L-Serine <=> Dehydroalanine + H2O (R00590, EC 4.3.1.17). Catalysed by L-serine dehydratase: TBSG_00069.
L-Serine <=> L-Cysteine. L-Serine + Hydrogen sulfide <=> L-Cysteine + H2O (R00891, EC 4.2.1.22). Catalysed by cystathionine beta-synthase: TBSG_02926.

The pathway described above: Metabolic pathways - Mycobacterium tuberculosis KZN 4207
KEGG pathway mtk01100
